# Inositol phosphate metabolism - Methanosarcina thermophila CHTI-55
KEGG pathway mthe00562
Organism: Methanosarcina thermophila CHTI-55 (Prokaryotes > Archaea > Methanobacteriota > Methanosarcina)
Genes are placed on KEGG's reference pathway by orthology. The organism may not use every step.
Class: Metabolism > Carbohydrate metabolism

[Reactions]
* 1D-myo-Inositol 3-phosphate => myo-Inositol. 1D-myo-Inositol 3-phosphate + H2O <=> myo-Inositol + Orthophosphate (R01187, EC 3.1.3.25). Catalysed by myo-inositol-1(or 4)-monophosphatase: MSTHC_0291.
* Inositol 1-phosphate => myo-Inositol. Inositol 1-phosphate + H2O <=> myo-Inositol + Orthophosphate (R01185, EC 3.1.3.25). Catalysed by myo-inositol-1(or 4)-monophosphatase: MSTHC_0291.
* Glycerone phosphate => D-Glyceraldehyde 3-phosphate. D-Glyceraldehyde 3-phosphate <=> Glycerone phosphate (R01015, EC 5.3.1.1). Catalysed by triosephosphate isomerase (TIM): MSTHC_1500.
* myo-Inositol 4-phosphate => myo-Inositol. myo-Inositol 4-phosphate + H2O <=> myo-Inositol + Orthophosphate (R01186, EC 3.1.3.25). Catalysed by myo-inositol-1(or 4)-monophosphatase: MSTHC_0291.
* D-Glucose 6-phosphate <=> 1D-myo-Inositol 3-phosphate (R07324, EC 5.5.1.4). Catalysed by myo-inositol-1-phosphate synthase: MSTHC_1413.
